guanine and guanosine salvage II in an organism or community that the file does not name
Subsystem of SGB_006 (petemeng/metagenomics-best-practices), a genome-scale metabolic model of an organism or community that the file does not name. It holds 19 reactions and 3 genes.

reaction | equation | compartment | EC | gene rule | PMID
rxn00927_c0: Adenosine ribohydrolase | H2O + Adenosine -> Adenine + D-Ribose | cytosol | 3.2.2.1 | SGB_006__k141_26302_1 | -
rxn01545_c0: Xanthosine ribohydrolase | H2O + Xanthosine <-> D-Ribose + XAN | cytosol | 3.2.2.1 | SGB_006__k141_26302_1 | -
rxn01683_c0: N-D-ribosylpurine ribohydrolase | H2O + Nebularine <-> D-Ribose + Purine | cytosol | 3.2.2.1 | SGB_006__k141_26302_1 | -
rxn15319_c0: N-D-ribosylpurine ribohydrolase | H2O + Nebularine <-> Purine + beta-D-Ribofuranose | cytosol | 3.2.2.1 | SGB_006__k141_26302_1 | -
rxn15162_c0: Adenosine ribohydrolase | H2O + Adenosine <-> Adenine + beta-D-Ribofuranose | cytosol | 3.2.2.1 | SGB_006__k141_26302_1 | -
rxn00139_c0: AMP:diphosphate phospho-D-ribosyltransferase | Adenine + PRPP -> PPi + H+ + AMP | cytosol | 2.4.2.7 | SGB_006__k141_15326_3 or SGB_006__k141_3743_4 | -
rxn15229_c0: Guanosine ribohydrolase | H2O + Guanosine <-> Guanine + beta-D-Ribofuranose | cytosol | 3.2.2.1 | SGB_006__k141_26302_1 | -
rxn00915_c0: GMP:diphosphate 5-phospho-alpha-D-ribosyltransferase | PRPP + Guanine -> PPi + H+ + GMP | cytosol | 2.4.2.7 | SGB_006__k141_15326_3 or SGB_006__k141_3743_4 | -
rxn15248_c0: Inosine ribohydrolase | H2O + Inosine <-> HYXN + beta-D-Ribofuranose | cytosol | 3.2.2.1 | SGB_006__k141_26302_1 | -
rxn00836_c0: IMP:diphosphate phospho-D-ribosyltransferase | PRPP + HYXN -> PPi + H+ + IMP | cytosol | 2.4.2.8 | SGB_006__k141_15326_3 | -
rxn15307_c0: Xanthosine ribohydrolase | H2O + Xanthosine <-> XAN + beta-D-Ribofuranose | cytosol | 3.2.2.1 | SGB_006__k141_26302_1 | -
rxn01544_c0: XMP:pyrophosphate phosphoribosyltransferase | PRPP + XAN -> PPi + H+ + XMP | cytosol | 2.4.2.8 | SGB_006__k141_15326_3 | -
rxn00942_c0: N-Ribosylnicotinamide ribohydrolase | H2O + N-Ribosylnicotinamide -> H+ + D-Ribose + Nicotinamide | cytosol | 3.2.2.1 | SGB_006__k141_26302_1 | -
rxn01226_c0: Guanosine ribohydrolase | H2O + Guanosine -> D-Ribose + Guanine | cytosol | 3.2.2.1 | SGB_006__k141_26302_1 | -
rxn01299_c0: Inosine ribohydrolase | H2O + Inosine -> D-Ribose + HYXN | cytosol | 3.2.2.1 | SGB_006__k141_26302_1 | -
rxn11765_c0: 6-thioinosine 5'-monophosphate:diphosphate phospho-D-ribosyltransferase | PRPP + Mercaptopurine <-> PPi + 6-Thioinosine 5'-monophosphate | cytosol | 2.4.2.8 | SGB_006__k141_15326_3 | -
rxn11766_c0: 6-methylthiopurine 5'-monophosphate ribonucleotide:diphosphate phospho-D-ribosyltransferase | PRPP + 6-Methylmercaptopurine -> PPi + 6-Methylthioinosine-5'-monophosphate | cytosol | 2.4.2.8 | SGB_006__k141_15326_3 | -
rxn11773_c0: 6-thioguanosine monophosphate:diphosphate phospho-D-ribosyltransferase | PRPP + Thioguanine <-> PPi + 6-Thioguanosine monophosphate | cytosol | 2.4.2.8 | SGB_006__k141_15326_3 | -
rxn15165_c0: N-ribosylnicotinamide ribohydrolase | H2O + N-Ribosylnicotinamide -> H+ + Nicotinamide + beta-D-Ribofuranose | cytosol | 3.2.2.1 | SGB_006__k141_26302_1 | -